Metabolic pathways - Methyloraptor flagellatus (part 3 of 5)
KEGG pathway mflg01100
Organism: Methyloraptor flagellatus (Prokaryotes > Bacteria > Alphaproteobacteria > Methyloraptor)
Genes are placed on KEGG's reference pathway by orthology. The organism may not use every step.
Only part of this genome's gene assignments is listed here.

[Cobalamin biosynthesis, aerobic, uroporphyrinogen III => precorrin 2 => cobyrinate a,c-diamide (module M00925, partly present)]
(11) Hydrogenobyrinate a,c diamide <=> Cob(II)yrinate a,c diamide. Hydrogenobyrinate a,c diamide + Cobalt ion + ATP + H2O <=> Cob(II)yrinate a,c diamide + Orthophosphate + ADP + H+ (R05227, EC 6.6.1.2). Catalysed by cobaltochelatase CobN: cobN (ABS361_20030); cobaltochelatase CobS: cobS (ABS361_21055); cobaltochelatase CobT: cobT (ABS361_21050).

[Adenine ribonucleotide degradation, AMP => Urate (module M00958, partly present)]
(1) AMP <=> IMP. Reaction R00181.
(2) IMP <=> Inosine. IMP + H2O <=> Inosine + Orthophosphate (R01126, EC 3.1.3.5). Catalysed by 5'/3'-nucleotidase: surE (ABS361_08565).
(3) From the substrate of step 1: AMP <=> Adenosine. AMP + H2O <=> Adenosine + Orthophosphate (R00183, EC 3.1.3.5). Catalysed by 5'/3'-nucleotidase: surE.
(4) Adenosine <=> Inosine. Adenosine + H2O <=> Inosine + Ammonia (R01560, EC 3.5.4.4). Catalysed by purine-nucleoside/S-methyl-5'-thioadenosine phosphorylase / adenosine deaminase: pgeF (ABS361_02140).
(5) Inosine <=> Hypoxanthine. Inosine + Orthophosphate <=> Hypoxanthine + alpha-D-Ribose 1-phosphate (R01863, EC 2.4.2.1). Catalysed by purine-nucleoside phosphorylase: ABS361_15450; purine-nucleoside/S-methyl-5'-thioadenosine phosphorylase / adenosine deaminase: pgeF.
(6) Hypoxanthine <=> Xanthine. Hypoxanthine + NAD+ + H2O <=> Xanthine + NADH + H+ (R01768, EC 1.17.1.4). Catalysed by xanthine dehydrogenase large subunit: xdhB (ABS361_14225).
(7) Xanthine <=> Urate. Xanthine + NAD+ + H2O <=> Urate + NADH + H+ (R02103, EC 1.17.1.4). Catalysed by xanthine dehydrogenase large subunit: xdhB.

[PreQ1 biosynthesis, GTP => 7-Aminomethyl-7-deazaguanine (module M00988, partly present)]
(1) GTP <=> Formamidopyrimidine nucleoside triphosphate. Reaction R00428 (folE), as in step 1 of module M00126.
(2) Formamidopyrimidine nucleoside triphosphate <=> 2,5-Diaminopyrimidine nucleoside triphosphate. Reaction R05046 (folE), as in step 2 of module M00126.
(3) 2,5-Diaminopyrimidine nucleoside triphosphate <=> 2,5-Diamino-6-(5'-triphosphoryl-3',4'-trihydroxy-2'-oxopentyl)-amino-4-oxopyrimidine. Reaction R05048 (folE), as in step 3 of module M00126.
(4) 2,5-Diamino-6-(5'-triphosphoryl-3',4'-trihydroxy-2'-oxopentyl)-amino-4-oxopyrimidine <=> 7,8-Dihydroneopterin 3'-triphosphate. Reaction R04639 (folE), as in step 4 of module M00126.
(5) 7,8-Dihydroneopterin 3'-triphosphate <=> 6-Carboxy-5,6,7,8-tetrahydropterin. Reaction R09959.
(6) 6-Carboxy-5,6,7,8-tetrahydropterin <=> 7-Carboxy-7-carbaguanine. Reaction R10002.
(7) 7-Carboxy-7-carbaguanine <=> 7-Cyano-7-carbaguanine. 2 ATP + Ammonia + 7-Carboxy-7-carbaguanine <=> 2 AMP + 2 Diphosphate + 7-Cyano-7-carbaguanine (R09978, EC 6.3.4.20). Catalysed by 7-cyano-7-deazaguanine synthase: queC (ABS361_20320).
(8) 7-Cyano-7-carbaguanine <=> 7-Aminomethyl-7-carbaguanine. 7-Aminomethyl-7-carbaguanine + 2 NADP+ <=> 7-Cyano-7-carbaguanine + 2 NADPH + 2 H+ (R07605, EC 1.7.1.13). Catalysed by 7-cyano-7-deazaguanine reductase: queF (ABS361_08425).

[C5 isoprenoid biosynthesis, non-mevalonate pathway (module M00096, partly present)]
(1) D-Glyceraldehyde 3-phosphate + Pyruvate <=> 1-Deoxy-D-xylulose 5-phosphate. Pyruvate + D-Glyceraldehyde 3-phosphate <=> 1-Deoxy-D-xylulose 5-phosphate + CO2 (R05636, EC 2.2.1.7). Catalysed by 1-deoxy-D-xylulose-5-phosphate synthase: dxs (ABS361_13140).
(2) 1-Deoxy-D-xylulose 5-phosphate <=> 2-C-Methyl-D-erythritol 4-phosphate. Reaction R05688.
(3) 2-C-Methyl-D-erythritol 4-phosphate <=> 4-(Cytidine 5'-diphospho)-2-C-methyl-D-erythritol. 2-C-Methyl-D-erythritol 4-phosphate + CTP <=> 4-(Cytidine 5'-diphospho)-2-C-methyl-D-erythritol + Diphosphate (R05633, EC 2.7.7.60). Catalysed by 2-C-methyl-D-erythritol 4-phosphate cytidylyltransferase / 2-C-methyl-D-erythritol 2,4-cyclodiphosphate synthase: ABS361_07045.
(4) 4-(Cytidine 5'-diphospho)-2-C-methyl-D-erythritol <=> 2-Phospho-4-(cytidine 5'-diphospho)-2-C-methyl-D-erythritol. 4-(Cytidine 5'-diphospho)-2-C-methyl-D-erythritol + ATP <=> 2-Phospho-4-(cytidine 5'-diphospho)-2-C-methyl-D-erythritol + ADP (R05634, EC 2.7.1.148). Catalysed by 4-diphosphocytidyl-2-C-methyl-D-erythritol kinase: ABS361_13405.
(5) 2-Phospho-4-(cytidine 5'-diphospho)-2-C-methyl-D-erythritol <=> 2-C-Methyl-D-erythritol 2,4-cyclodiphosphate. 2-Phospho-4-(cytidine 5'-diphospho)-2-C-methyl-D-erythritol <=> 2-C-Methyl-D-erythritol 2,4-cyclodiphosphate + CMP (R05637, EC 4.6.1.12). Catalysed by 2-C-methyl-D-erythritol 4-phosphate cytidylyltransferase / 2-C-methyl-D-erythritol 2,4-cyclodiphosphate synthase: ABS361_07045.
(6) 2-C-Methyl-D-erythritol 2,4-cyclodiphosphate <=> 1-Hydroxy-2-methyl-2-butenyl 4-diphosphate. Reaction R08689 or R10859.
(7) 1-Hydroxy-2-methyl-2-butenyl 4-diphosphate <=> Isopentenyl diphosphate. 1-Hydroxy-2-methyl-2-butenyl 4-diphosphate + 2 Reduced ferredoxin + 2 H+ <=> Isopentenyl diphosphate + 2 Oxidized ferredoxin + H2O (R05884, EC 1.17.7.4). Catalysed by 4-hydroxy-3-methylbut-2-en-1-yl diphosphate reductase: ispH (ABS361_13605).
(8) Isopentenyl diphosphate <=> Dimethylallyl diphosphate. Reaction R01123.

[UDP-MurNAc biosynthesis, Fru-6P => UDP-MurNAc (module M00995, partly present)]
(1) D-Fructose 6-phosphate <=> D-Glucosamine 6-phosphate. L-Glutamine + D-Fructose 6-phosphate <=> L-Glutamate + D-Glucosamine 6-phosphate (R00768, EC 2.6.1.16). Catalysed by glutamine---fructose-6-phosphate transaminase (isomerizing): glmS (ABS361_08095).
(2) D-Glucosamine 6-phosphate <=> alpha-D-Glucosamine 1-phosphate. alpha-D-Glucosamine 1-phosphate <=> D-Glucosamine 6-phosphate (R02060, EC 5.4.2.10). Catalysed by phosphoglucosamine mutase: glmM (ABS361_00585).
(3) alpha-D-Glucosamine 1-phosphate <=> N-Acetyl-alpha-D-glucosamine 1-phosphate. Reaction R05332.
(4) N-Acetyl-alpha-D-glucosamine 1-phosphate <=> UDP-N-acetyl-alpha-D-glucosamine. Reaction R00416.
(5) UDP-N-acetyl-alpha-D-glucosamine <=> UDP-N-acetyl-3-(1-carboxyvinyl)-D-glucosamine. Phosphoenolpyruvate + UDP-N-acetyl-alpha-D-glucosamine <=> UDP-N-acetyl-3-(1-carboxyvinyl)-D-glucosamine + Orthophosphate (R00660, EC 2.5.1.7). Catalysed by UDP-N-acetylglucosamine 1-carboxyvinyltransferase: murA (ABS361_01000).
(6) UDP-N-acetyl-3-(1-carboxyvinyl)-D-glucosamine <=> UDP-N-acetylmuramate. UDP-N-acetylmuramate + NAD+ <=> UDP-N-acetyl-3-(1-carboxyvinyl)-D-glucosamine + NADH + H+ (R03191, EC 1.3.1.98). Catalysed by UDP-N-acetylmuramate dehydrogenase: murB (ABS361_02815). Alternatively: UDP-N-acetylmuramate + NADP+ <=> UDP-N-acetyl-3-(1-carboxyvinyl)-D-glucosamine + NADPH + H+ (R03192, EC 1.3.1.98). Catalysed by UDP-N-acetylmuramate dehydrogenase: murB.

[Deoxyribonucleotide biosynthesis, ADP/GDP/CDP/UDP => dATP/dGTP/dCTP/dUTP (module M00053, partly present)]
(1) ADP <=> dADP. Reaction R02017.
(2) dADP <=> dATP. ATP + dADP <=> ADP + dATP (R01137, EC 2.7.4.6). Catalysed by nucleoside-diphosphate kinase: ndk.
(3) New starting compound: GDP <=> dGDP. Reaction R02019.
(4) dGDP <=> dGTP. ATP + dGDP <=> ADP + dGTP (R01857, EC 2.7.4.6). Catalysed by nucleoside-diphosphate kinase: ndk.
(5) New starting compound: CDP <=> dCDP. Reaction R02024.
(6) dCDP <=> dCTP. ATP + dCDP <=> ADP + dCTP (R02326, EC 2.7.4.6). Catalysed by nucleoside-diphosphate kinase: ndk.
(7) New starting compound: UDP <=> dUDP. Reaction R02018.
(8) dUDP <=> dUTP. ATP + dUDP <=> ADP + dUTP (R02331, EC 2.7.4.6). Catalysed by nucleoside-diphosphate kinase: ndk.

[Denitrification, nitrate => nitrogen (module M00529, partly present)]
(1) Nitrate <=> Nitrite. Reaction R00798.
(2) Nitrite <=> Nitric oxide. Nitric oxide + H2O + Ferricytochrome c <=> Nitrite + Ferrocytochrome c + H+ (R00783, EC 1.7.2.1). Catalysed by nitrite reductase (NO-forming): nirK (ABS361_09265). Alternatively: Nitric oxide + H2O + Oxidized azurin <=> Nitrite + Reduced azurin + H+ (R00785, EC 1.7.2.1). Catalysed by nitrite reductase (NO-forming): nirK.
(3) Nitric oxide <=> Nitrous oxide. 2 Nitric oxide + 2 Ferrocytochrome c + 2 H+ <=> Nitrous oxide + 2 Ferricytochrome c + H2O (R00294, EC 1.7.2.5). Catalysed by nitric oxide reductase subunit B: ABS361_00085.
(4) Nitrous oxide <=> Nitrogen. Nitrogen + 2 Ferricytochrome c + H2O <=> Nitrous oxide + 2 Ferrocytochrome c + 2 H+ (R02804, EC 1.7.2.4). Catalysed by nitrous-oxide reductase: nosZ (ABS361_15095).

[Glycine cleavage system (module M00621, partly present)]
(1) Glycine + Lipoylprotein <=> [Protein]-S8-aminomethyldihydrolipoyllysine + CO2 (R03425, EC 1.4.4.2). Catalysed by glycine cleavage system P protein (glycine dehydrogenase) subunit 1: gcvPA (ABS361_13570).
(2) [Protein]-S8-aminomethyldihydrolipoyllysine + Tetrahydrofolate <=> Dihydrolipoylprotein + 5,10-Methylenetetrahydrofolate + Ammonia (R04125, EC 2.1.2.10). Catalysed by glycine cleavage system T protein (aminomethyltransferase): gcvT (ABS361_13560).
(3) Dihydrolipoylprotein <=> Lipoylprotein. Dihydrolipoylprotein + NAD+ <=> Lipoylprotein + NADH + H+ (R03815, EC 1.8.1.4). Catalysed by dihydrolipoyl dehydrogenase: lpdA.
(4) From the substrate of step 2: Glycine + Tetrahydrofolate <=> Ammonia + 5,10-Methylenetetrahydrofolate. Glycine + Tetrahydrofolate + NAD+ <=> 5,10-Methylenetetrahydrofolate + Ammonia + CO2 + NADH + H+ (R01221, EC 1.4.1.27). Catalysed by glycine cleavage system P protein (glycine dehydrogenase) subunit 1: gcvPA; dihydrolipoyl dehydrogenase: lpdA; glycine cleavage system T protein (aminomethyltransferase): gcvT; glycine cleavage system H protein: gcvH (ABS361_13565).

[Fatty acid biosynthesis, initiation (module M00082, partly present)]
(1) Acetyl-CoA <=> Malonyl-CoA. ATP + Acetyl-CoA + HCO3- <=> ADP + Orthophosphate + Malonyl-CoA (R00742, EC 6.4.1.2). Catalysed by acetyl-CoA carboxylase, biotin carboxylase subunit: accC (ABS361_06000); acetyl-CoA carboxylase carboxyl transferase subunit beta: accD (ABS361_17815); acetyl-CoA carboxylase biotin carboxyl carrier protein: accB (ABS361_06005).
(2) Malonyl-CoA <=> Malonyl-[acyl-carrier protein]. Malonyl-CoA + Acyl-carrier protein <=> CoA + Malonyl-[acyl-carrier protein] (R01626, EC 2.3.1.39). Catalysed by [acyl-carrier-protein] S-malonyltransferase: fabD (ABS361_09830), fabD (ABS361_10800).
(3) From the substrate of step 1: Acetyl-CoA <=> Acetyl-[acyl-carrier protein]. Reaction R01624.
(4) Acetyl-[acyl-carrier protein] + Malonyl-[acyl-carrier protein] <=> Acetoacetyl-[acp]. Reaction R04355 (fabB, fabF), as in step 1 of module M00083.
Alternative to steps 3-4: Acetyl-CoA + Malonyl-[acyl-carrier protein] <=> Acetoacetyl-[acp]. Acetyl-CoA + Malonyl-[acyl-carrier protein] <=> Acetoacetyl-[acp] + CoA + CO2 (R10707, EC 2.3.1.180). Catalysed by 3-oxoacyl-[acyl-carrier-protein] synthase III: ABS361_10360.

[Pyrimidine deoxyribonucleotide biosynthesis, UDP => dTTP (module M00938, partly present)]
(1) UDP <=> dUDP. Reaction R02018.
(2) dUDP <=> dUTP. Reaction R02331 (ndk), as in step 8 of module M00053.
(3) dUTP <=> dUMP. dUTP + H2O <=> dUMP + Diphosphate (R02100, EC 3.6.1.23). Catalysed by dUTP diphosphatase: dut (ABS361_17705).
(4) dUMP <=> dTMP. Reaction R02101 or R06613.
(5) dTMP <=> dTDP. ATP + dTMP <=> ADP + dTDP (R02094, EC 2.7.4.9). Catalysed by dTMP kinase: tmk (ABS361_07355).
(6) dTDP <=> dTTP. ATP + dTDP <=> ADP + dTTP (R02093, EC 2.7.4.6). Catalysed by nucleoside-diphosphate kinase: ndk.

[Guanine ribonucleotide degradation, GMP => Urate (module M00959, partly present)]
(1) GMP <=> Guanosine. GMP + H2O <=> Guanosine + Orthophosphate (R01227, EC 3.1.3.5). Catalysed by 5'/3'-nucleotidase: surE.
(2) Guanosine <=> Guanine. Guanosine + Orthophosphate <=> Guanine + alpha-D-Ribose 1-phosphate (R02147, EC 2.4.2.1). Catalysed by purine-nucleoside phosphorylase: ABS361_15450; purine-nucleoside/S-methyl-5'-thioadenosine phosphorylase / adenosine deaminase: pgeF.
(3) Guanine <=> Xanthine. Guanine + H2O <=> Xanthine + Ammonia (R01676, EC 3.5.4.3). Catalysed by guanine deaminase: guaD (ABS361_14180).
(4) Xanthine <=> Urate. Reaction R02103 (xdhB), as in step 7 of module M00958.

[Ornithine-ammonia cycle (module M00978, partly present)]
(1) Ammonia <=> L-Glutamine. ATP + L-Glutamate + Ammonia <=> ADP + Orthophosphate + L-Glutamine (R00253, EC 6.3.1.2). Catalysed by glutamine synthetase: ABS361_01165.
(2) L-Glutamine <=> Carbamoyl phosphate. 2 ATP + L-Glutamine + HCO3- + H2O <=> 2 ADP + Orthophosphate + L-Glutamate + Carbamoyl phosphate (R00575, EC 6.3.5.5). Catalysed by carbamoyl-phosphate synthase large subunit: carB (ABS361_02390); carbamoyl-phosphate synthase small subunit: carA (ABS361_02430).
(3) Carbamoyl phosphate <=> L-Citrulline. Carbamoyl phosphate + L-Ornithine <=> Orthophosphate + L-Citrulline (R01398, EC 2.1.3.3). Catalysed by ornithine carbamoyltransferase: argF (ABS361_14600).
(4) L-Citrulline <=> N-(L-Arginino)succinate. Reaction R01954.
(5) N-(L-Arginino)succinate <=> L-Arginine. N-(L-Arginino)succinate <=> Fumarate + L-Arginine (R01086, EC 4.3.2.1). Catalysed by argininosuccinate lyase: argH (ABS361_20805).
(6) L-Arginine <=> CO2 + Ammonia. Reaction R13308.

[Pantothenate biosynthesis, valine/L-aspartate => pantothenate (module M00119, partly present)]
(1) L-Valine <=> 3-Methyl-2-oxobutanoic acid. Reaction R01214 (ABS361_02185), as in step 5 of module M00019.
(2) 3-Methyl-2-oxobutanoic acid <=> 2-Dehydropantoate. 5,10-Methylenetetrahydrofolate + 3-Methyl-2-oxobutanoic acid + H2O <=> Tetrahydrofolate + 2-Dehydropantoate (R01226, EC 2.1.2.11). Catalysed by 3-methyl-2-oxobutanoate hydroxymethyltransferase: panB (ABS361_00655).
(3) 2-Dehydropantoate <=> (R)-Pantoate. Reaction R02472.
(4) New starting compound: L-Aspartate <=> beta-Alanine. Reaction R00489.
(5) (R)-Pantoate + beta-Alanine <=> Pantothenate. ATP + (R)-Pantoate + beta-Alanine <=> AMP + Diphosphate + Pantothenate (R02473, EC 6.3.2.1). Catalysed by pantoate--beta-alanine ligase: panC (ABS361_04860).

[Entner-Doudoroff pathway, glucose-6P => glyceraldehyde-3P + pyruvate (module M00008, partly present)]
(1) beta-D-Glucose 6-phosphate <=> D-Glucono-1,5-lactone 6-phosphate. Reaction R02736 (zwf), as in step 1 of module M00004.
(2) D-Glucono-1,5-lactone 6-phosphate <=> 6-Phospho-D-gluconate. Reaction R02035.
(3) 6-Phospho-D-gluconate <=> 2-Dehydro-3-deoxy-6-phospho-D-gluconate. 6-Phospho-D-gluconate <=> 2-Dehydro-3-deoxy-6-phospho-D-gluconate + H2O (R02036, EC 4.2.1.12). Catalysed by phosphogluconate dehydratase: edd (ABS361_14720).
(4) 2-Dehydro-3-deoxy-6-phospho-D-gluconate <=> D-Glyceraldehyde 3-phosphate + Pyruvate (R05605, EC 4.1.2.14). Catalysed by 2-dehydro-3-deoxyphosphogluconate aldolase / (4S)-4-hydroxy-2-oxoglutarate aldolase: eda (ABS361_21685).

[Coenzyme A biosynthesis, pantothenate => CoA (module M00120, partly present)]
(1) Pantothenate <=> D-4'-Phosphopantothenate. ATP + Pantothenate <=> ADP + D-4'-Phosphopantothenate (R03018, EC 2.7.1.33). Catalysed by type I pantothenate kinase: coaA (ABS361_16785).
(2) D-4'-Phosphopantothenate <=> (R)-4'-Phosphopantothenoyl-L-cysteine. Reaction R04230 or R04231.
(3) (R)-4'-Phosphopantothenoyl-L-cysteine <=> Pantetheine 4'-phosphate. Reaction R03269.
(4) Pantetheine 4'-phosphate <=> Dephospho-CoA. ATP + Pantetheine 4'-phosphate <=> Diphosphate + Dephospho-CoA (R03035, EC 2.7.7.3). Catalysed by pantetheine-phosphate adenylyltransferase: coaD (ABS361_06785).
(5) Dephospho-CoA <=> CoA. ATP + Dephospho-CoA <=> ADP + CoA (R00130, EC 2.7.1.24). Catalysed by dephospho-CoA kinase: coaE (ABS361_18780).

[Isoleucine biosynthesis, pyruvate => 2-oxobutanoate (module M00535, partly present)]
(1) Pyruvate <=> (R)-2-Methylmalate. Reaction R07399.
(2) (R)-2-Methylmalate <=> 2-Methylmaleate. (R)-2-Methylmalate <=> 2-Methylmaleate + H2O (R03896, EC 4.2.1.35). Catalysed by 3-isopropylmalate/(R)-2-methylmalate dehydratase large subunit: leuC; 3-isopropylmalate/(R)-2-methylmalate dehydratase small subunit: leuD.
(3) 2-Methylmaleate <=> D-erythro-3-Methylmalate. 2-Methylmaleate + H2O <=> D-erythro-3-Methylmalate (R03898, EC 4.2.1.35). Catalysed by 3-isopropylmalate/(R)-2-methylmalate dehydratase large subunit: leuC; 3-isopropylmalate/(R)-2-methylmalate dehydratase small subunit: leuD.
(4) D-erythro-3-Methylmalate <=> 2-Oxobutanoate. 2-Oxobutanoate + CO2 + NADH + H+ <=> D-erythro-3-Methylmalate + NAD+ (R00994, EC 1.1.1.85). Catalysed by 3-isopropylmalate dehydrogenase: leuB.

[Serine biosynthesis, glycerate-3P => serine (module M00020, partly present)]
(1) 3-Phospho-D-glycerate <=> 3-Phosphonooxypyruvate. 3-Phospho-D-glycerate + NAD+ <=> 3-Phosphonooxypyruvate + NADH + H+ (R01513, EC 1.1.1.95). Catalysed by D-3-phosphoglycerate dehydrogenase / 2-oxoglutarate reductase: serA (ABS361_00605).
(2) 3-Phosphonooxypyruvate <=> O-Phospho-L-serine. Reaction R04173.
(3) O-Phospho-L-serine <=> L-Serine. O-Phospho-L-serine + H2O <=> L-Serine + Orthophosphate (R00582, EC 3.1.3.3). Catalysed by phosphoserine phosphatase: serB (ABS361_03050).

[GABA biosynthesis, eukaryotes, putrescine => GABA (module M00135, partly present)]
(1) Putrescine <=> N-Acetylputrescine. Reaction R01156.
(2) N-Acetylputrescine <=> N4-Acetylaminobutanal. N-Acetylputrescine + H2O + Oxygen <=> N4-Acetylaminobutanal + Ammonia + Hydrogen peroxide (R04025, EC 1.4.3.4). Catalysed by monoamine oxidase: ABS361_09235.
(3) N4-Acetylaminobutanal <=> 4-Acetamidobutanoate. N4-Acetylaminobutanal + NAD+ + H2O <=> 4-Acetamidobutanoate + NADH + H+ (R05050, EC 1.2.1.3). Catalysed by aldehyde dehydrogenase (NAD+): ABS361_05260, ABS361_22020.
(4) 4-Acetamidobutanoate <=> 4-Aminobutanoate. Reaction R01987.

[Galactose degradation, Leloir pathway, galactose => alpha-D-glucose-1P (module M00632, partly present)]
(1) D-Galactose <=> alpha-D-Galactose (R10619, EC 5.1.3.3). Catalysed by aldose 1-epimerase: ABS361_17665.
(2) alpha-D-Galactose <=> alpha-D-Galactose 1-phosphate. Reaction R01092.
(3) alpha-D-Galactose 1-phosphate + UDP-glucose <=> UDP-alpha-D-galactose + D-Glucose 1-phosphate. Reaction R00955.
(4) UDP-alpha-D-galactose <=> UDP-glucose. UDP-glucose <=> UDP-alpha-D-galactose (R00291, EC 5.1.3.2). Catalysed by UDP-glucose 4-epimerase: galE (ABS361_10675).

[Glycogen degradation, glycogen => glucose-6P (module M00855, partly present)]
(1) Starch <=> D-Glucose 1-phosphate. Starch + Orthophosphate <=> Amylose + D-Glucose 1-phosphate (R02111, EC 2.4.1.1). Catalysed by glycogen phosphorylase: ABS361_18295.
(2) D-Glucose 1-phosphate <=> D-Glucose 6-phosphate (R08639, EC 5.4.2.2). Catalysed by phosphomannomutase / phosphoglucomutase: ABS361_20530.

[CDP-Abe biosynthesis, Glc-1P => CDP-Abe (module M01030, partly present)]
(1) D-Glucose 1-phosphate <=> CDP-glucose. CTP + D-Glucose 1-phosphate <=> Diphosphate + CDP-glucose (R00956, EC 2.7.7.33). Catalysed by glucose-1-phosphate cytidylyltransferase: ABS361_17530.
(2) CDP-glucose <=> CDP-4-dehydro-6-deoxy-D-glucose. CDP-glucose <=> CDP-4-dehydro-6-deoxy-D-glucose + H2O (R02426, EC 4.2.1.45). Catalysed by CDP-glucose 4,6-dehydratase: rfbG (ABS361_17525).
(3) CDP-4-dehydro-6-deoxy-D-glucose <=> CDP-4-dehydro-3,6-dideoxy-D-glucose. Reaction R03391 or R03392.
(4) CDP-4-dehydro-3,6-dideoxy-D-glucose <=> CDP-abequose. Reaction R08711.

[Further reactions]
3-Oxopropanoate <=> 3-Hydroxypropanoate. 3-Hydroxypropanoate + NADP+ <=> 3-Oxopropanoate + NADPH + H+ (R09289, EC 1.1.1.-). Catalysed by 3-hydroxypropanoate dehydrogenase: ABS361_02615.
(S)-Methylmalonyl-CoA <=> (R)-Methylmalonyl-CoA. (R)-Methylmalonyl-CoA <=> (S)-Methylmalonyl-CoA (R02765, EC 5.1.99.1). Catalysed by methylmalonyl-CoA/ethylmalonyl-CoA epimerase: mce (ABS361_06650).
L-erythro-3-Methylmalyl-CoA <=> 2-Methylfumaryl-CoA. L-erythro-3-Methylmalyl-CoA <=> 2-Methylfumaryl-CoA + H2O (R05076, EC 4.2.1.148). Catalysed by 2-methylfumaryl-CoA hydratase: ABS361_19580.
2-Hydroxymuconate <=> gamma-Oxalocrotonate (R03966, EC 5.3.2.6). Catalysed by 4-oxalocrotonate tautomerase: ABS361_20820.
2-Hydroxy-5-methyl-cis,cis-muconate <=> 2-Oxo-5-methyl-cis-muconate (R05389, EC 5.3.2.6). Catalysed by 4-oxalocrotonate tautomerase: ABS361_20820.
2-Oxoglutarate + Acetyl-CoA <=> (R)-2-Hydroxybutane-1,2,4-tricarboxylate. Acetyl-CoA + H2O + 2-Oxoglutarate <=> (R)-2-Hydroxybutane-1,2,4-tricarboxylate + CoA (R00271, EC 2.3.3.14). Catalysed by homocitrate synthase NifV: nifV (ABS361_11390).
Crotonoyl-CoA <=> (2S)-Ethylmalonyl-CoA. (2S)-Ethylmalonyl-CoA + NADP+ <=> Crotonoyl-CoA + CO2 + NADPH + H+ (R09291, EC 1.3.1.85). Catalysed by crotonyl-CoA carboxylase/reductase: ccrA (ABS361_20920).
(2S)-Ethylmalonyl-CoA <=> (2R)-Ethylmalonyl-CoA (R09979, EC 5.1.99.1). Catalysed by methylmalonyl-CoA/ethylmalonyl-CoA epimerase: mce.
(2R)-Ethylmalonyl-CoA <=> (2S)-Methylsuccinyl-CoA (R09292, EC 5.4.99.63). Catalysed by ethylmalonyl-CoA mutase: ABS361_20930.
2-Oxoglutarate <=> L-Glutamate. L-Glutamate + NADP+ + H2O <=> 2-Oxoglutarate + Ammonia + NADPH + H+ (R00248, EC 1.4.1.13). Catalysed by glutamate synthase (NADPH) large chain: gltB (ABS361_21970).
5'-Methylthioadenosine <=> S-Methyl-5-thio-D-ribose 1-phosphate. 5'-Methylthioadenosine + Orthophosphate <=> Adenine + S-Methyl-5-thio-D-ribose 1-phosphate (R01402, EC 2.4.2.28). Catalysed by purine-nucleoside/S-methyl-5'-thioadenosine phosphorylase / adenosine deaminase: pgeF.
S-Methyl-5-thio-D-ribose 1-phosphate <=> S-Methyl-5-thio-D-ribulose 1-phosphate (R04420, EC 5.3.1.23). Catalysed by methylthioribose-1-phosphate isomerase: mtnA (ABS361_10670).
Cobalt-sirohydrochlorin <=> Cobalt-factor III. Cobalt-sirohydrochlorin + S-Adenosyl-L-methionine <=> Cobalt-factor III + S-Adenosyl-L-homocysteine (R05808, EC 2.1.1.151). Catalysed by precorrin-2/cobalt-factor-2 C20-methyltransferase: ABS361_20005.
Cobalt-factor III <=> Cobalt-precorrin 4. S-Adenosyl-L-methionine + Cobalt-factor III + Reduced acceptor <=> S-Adenosyl-L-homocysteine + Cobalt-precorrin 4 + Acceptor (R11580, EC 2.1.1.272). Catalysed by precorrin-3B C17-methyltransferase / cobalt-factor III methyltransferase: cobJ.
Cobalt-precorrin 5B <=> Cobalt-precorrin 6. Cobalt-precorrin 5B + S-Adenosyl-L-methionine <=> Cobalt-precorrin 6 + S-Adenosyl-L-homocysteine (R07773, EC 2.1.1.195). Catalysed by cobalt-precorrin-5B (C1)-methyltransferase: ABS361_19975.
Cobalt-dihydro-precorrin 6 <=> Cobalt-precorrin 7. Cobalt-dihydro-precorrin 6 + S-Adenosyl-L-methionine <=> Cobalt-precorrin 7 + S-Adenosyl-L-homocysteine + CO2 (R07774, EC 2.1.1.196). Catalysed by precorrin-6B C5,15-methyltransferase / cobalt-precorrin-6B C5,C15-methyltransferase: cbiE.
Cobalt-precorrin 7 <=> Cobalt-precorrin 8. Cobalt-precorrin 7 + S-Adenosyl-L-methionine <=> Cobalt-precorrin 8 + S-Adenosyl-L-homocysteine (R07775, EC 2.1.1.289). Catalysed by precorrin-6B C5,15-methyltransferase / cobalt-precorrin-6B C5,C15-methyltransferase: cbiE.
Cobyrinate <=> Cob(II)yrinate a,c diamide. Cobyrinate + 2 L-Glutamine + 2 ATP + 2 H2O <=> Cob(II)yrinate a,c diamide + 2 L-Glutamate + 2 ADP + 2 Orthophosphate (R05815, EC 6.3.5.11). Catalysed by cobyrinic acid a,c-diamide synthase: ABS361_19965.
(S)-Malate <=> L-Malyl-CoA. ATP + (S)-Malate + CoA <=> ADP + Orthophosphate + L-Malyl-CoA (R01256, EC 6.2.1.9). Catalysed by malate-CoA ligase subunit alpha: sucD (ABS361_07955).
UDP-N-acetyl-alpha-D-glucosamine <=> UDP-3-O-(3-hydroxytetradecanoyl)-N-acetylglucosamine. (3R)-3-Hydroxytetradecanoyl-[acyl-carrier protein] + UDP-N-acetyl-alpha-D-glucosamine <=> Acyl-carrier protein + UDP-3-O-(3-hydroxytetradecanoyl)-N-acetylglucosamine (R04567, EC 2.3.1.129). Catalysed by UDP-N-acetylglucosamine acyltransferase: lpxA (ABS361_08160).
UDP-3-O-(3-hydroxytetradecanoyl)-N-acetylglucosamine <=> UDP-3-O-(3-hydroxytetradecanoyl)-D-glucosamine. UDP-3-O-(3-hydroxytetradecanoyl)-N-acetylglucosamine + H2O <=> UDP-3-O-(3-hydroxytetradecanoyl)-D-glucosamine + Acetate (R04587, EC 3.5.1.108). Catalysed by UDP-3-O-[3-hydroxymyristoyl] N-acetylglucosamine deacetylase: lpxC (ABS361_02840).
UDP-2,3-bis(3-hydroxytetradecanoyl)glucosamine + Lipid X <=> Lipid A disaccharide. UDP-2,3-bis(3-hydroxytetradecanoyl)glucosamine + Lipid X <=> UDP + Lipid A disaccharide (R04606, EC 2.4.1.182). Catalysed by lipid-A-disaccharide synthase: lpxB (ABS361_08145).
Lipid A disaccharide <=> 2,3,2'3'-Tetrakis(3-hydroxytetradecanoyl)-D-glucosaminyl-1,6-beta-D-glucosamine 1,4'-bisphosphate. ATP + Lipid A disaccharide <=> ADP + 2,3,2'3'-Tetrakis(3-hydroxytetradecanoyl)-D-glucosaminyl-1,6-beta-D-glucosamine 1,4'-bisphosphate (R04657, EC 2.7.1.130). Catalysed by tetraacyldisaccharide 4'-kinase: lpxK (ABS361_13750).
2-Phosphoglycolate <=> Glycolate. 2-Phosphoglycolate + H2O <=> Glycolate + Orthophosphate (R01334, EC 3.1.3.18). Catalysed by phosphoglycolate phosphatase: ABS361_04695, ABS361_19545.
Glycolate + Oxygen <=> Glyoxylate + Hydrogen peroxide (R00475, EC 1.1.3.15). Catalysed by glycolate dehydrogenase iron-sulfur subunit: glcF (ABS361_14000).
GTP <=> 2,5-Diamino-6-(5-phospho-D-ribosylamino)pyrimidin-4(3H)-one. GTP + 4 H2O <=> Formate + 2,5-Diamino-6-(5-phospho-D-ribosylamino)pyrimidin-4(3H)-one + 2 Orthophosphate (R00425, EC 3.5.4.25). Catalysed by 3,4-dihydroxy 2-butanone 4-phosphate synthase / GTP cyclohydrolase II: ribB (ABS361_13190).
2,5-Diamino-6-(5-phospho-D-ribosylamino)pyrimidin-4(3H)-one <=> 5-Amino-6-(5'-phosphoribosylamino)uracil. 2,5-Diamino-6-(5-phospho-D-ribosylamino)pyrimidin-4(3H)-one + H2O <=> 5-Amino-6-(5'-phosphoribosylamino)uracil + Ammonia (R03459, EC 3.5.4.26). Catalysed by diaminohydroxyphosphoribosylaminopyrimidine deaminase / 5-amino-6-(5-phosphoribosylamino)uracil reductase: ribD (ABS361_10435).
5-Amino-6-(5'-phosphoribosylamino)uracil <=> 5-Amino-6-(5'-phospho-D-ribitylamino)uracil. 5-Amino-6-(5'-phospho-D-ribitylamino)uracil + NADP+ <=> 5-Amino-6-(5'-phosphoribosylamino)uracil + NADPH + H+ (R03458, EC 1.1.1.193). Catalysed by diaminohydroxyphosphoribosylaminopyrimidine deaminase / 5-amino-6-(5-phosphoribosylamino)uracil reductase: ribD.
D-Ribulose 5-phosphate <=> L-3,4-Dihydroxybutan-2-one 4-phosphate. D-Ribulose 5-phosphate <=> L-3,4-Dihydroxybutan-2-one 4-phosphate + Formate (R07281, EC 4.1.99.12). Catalysed by 3,4-dihydroxy 2-butanone 4-phosphate synthase / GTP cyclohydrolase II: ribB.
Thiamin monophosphate <=> Thiamin diphosphate. ATP + Thiamin monophosphate <=> ADP + Thiamin diphosphate (R00617, EC 2.7.4.16). Catalysed by thiamine-monophosphate kinase: thiL (ABS361_10405).
Demethylmenaquinol <=> Menaquinol. Demethylmenaquinol + S-Adenosyl-L-methionine <=> Menaquinol + S-Adenosyl-L-homocysteine (R09736, EC 2.1.1.163). Catalysed by demethylmenaquinone methyltransferase / 2-methoxy-6-polyprenyl-1,4-benzoquinol methylase: ubiE (ABS361_16540).
4-Hydroxybenzoate + all-trans-Polyprenyl diphosphate <=> 4-Hydroxy-3-polyprenylbenzoate. all-trans-Polyprenyl diphosphate + 4-Hydroxybenzoate <=> 4-Hydroxy-3-polyprenylbenzoate + Diphosphate (R05000, EC 2.5.1.39). Catalysed by 4-hydroxybenzoate polyprenyltransferase: ubiA (ABS361_13805).
2-Polyprenyl-6-hydroxyphenol <=> 2-Polyprenyl-6-methoxyphenol. 2-Polyprenyl-6-hydroxyphenol + S-Adenosyl-L-methionine <=> 2-Polyprenyl-6-methoxyphenol + S-Adenosyl-L-homocysteine (R08769, EC 2.1.1.222). Catalysed by 2-polyprenyl-6-hydroxyphenyl methylase / 3-demethylubiquinone-9 3-methyltransferase: ubiG (ABS361_21265).
2-Methoxy-6-all-trans-polyprenyl-1,4-benzoquinol <=> 5-Methoxy-2-methyl-3-(all-trans-polyprenyl)benzene-1,4-diol. S-Adenosyl-L-methionine + 2-Methoxy-6-all-trans-polyprenyl-1,4-benzoquinol <=> S-Adenosyl-L-homocysteine + 5-Methoxy-2-methyl-3-(all-trans-polyprenyl)benzene-1,4-diol (R09737, EC 2.1.1.201). Catalysed by demethylmenaquinone methyltransferase / 2-methoxy-6-polyprenyl-1,4-benzoquinol methylase: ubiE.
3-Demethylubiquinol <=> Ubiquinol. S-Adenosyl-L-methionine + 3-Demethylubiquinol <=> S-Adenosyl-L-homocysteine + Ubiquinol (R12657, EC 2.1.1.64). Catalysed by 2-polyprenyl-6-hydroxyphenyl methylase / 3-demethylubiquinone-9 3-methyltransferase: ubiG.
D-Xylulose <=> D-Xylulose 5-phosphate. ATP + D-Xylulose <=> ADP + D-Xylulose 5-phosphate (R01639, EC 2.7.1.17). Catalysed by xylulokinase: xylB (ABS361_07535), xylB (ABS361_14770).
L-Cystathionine <=> L-Homocysteine. L-Cystathionine + H2O <=> L-Homocysteine + Ammonia + Pyruvate (R01286, EC 4.4.1.13). Catalysed by cysteine-S-conjugate beta-lyase: metC (ABS361_07740).
Cob(II)yrinate a,c diamide <=> Adenosyl cobyrinate a,c diamide. 2 ATP + 2 Cob(II)yrinate a,c diamide + [Reduced NADPH---hemoprotein reductase] <=> 2 Triphosphate + 2 Adenosyl cobyrinate a,c diamide + [Oxidized NADPH---hemoprotein reductase] (R12184, EC 2.5.1.17). Catalysed by cob(I)alamin adenosyltransferase: cobO (ABS361_20055).
Adenosyl cobyrinate hexaamide <=> Adenosyl cobinamide. ATP + Adenosyl cobyrinate hexaamide + (R)-1-Aminopropan-2-ol <=> ADP + Orthophosphate + Adenosyl cobinamide (R07302, EC 6.3.1.10). Catalysed by cobalamin biosynthesis protein CobC: cobD (ABS361_02575); adenosylcobinamide-phosphate synthase: cbiB (ABS361_02580).
Adenosyl cobyrinate hexaamide <=> Adenosyl cobinamide phosphate. Adenosyl cobyrinate hexaamide + D-1-Aminopropan-2-ol O-phosphate + ATP <=> Adenosyl cobinamide phosphate + ADP + Orthophosphate (R06529, EC 6.3.1.10). Catalysed by cobalamin biosynthesis protein CobC: cobD; adenosylcobinamide-phosphate synthase: cbiB.
Dimethylbenzimidazole <=> N1-(5-Phospho-alpha-D-ribosyl)-5,6-dimethylbenzimidazole. Nicotinate D-ribonucleotide + Dimethylbenzimidazole <=> Nicotinate + N1-(5-Phospho-alpha-D-ribosyl)-5,6-dimethylbenzimidazole + H+ (R04148, EC 2.4.2.21). Catalysed by nicotinate-nucleotide--dimethylbenzimidazole phosphoribosyltransferase: cobT (ABS361_09105).
Coproporphyrin III <=> Fe-coproporphyrin III. Fe-coproporphyrin III + 2 H+ <=> Coproporphyrin III + Fe2+ (R11329, EC 4.99.1.9). Catalysed by protoporphyrin/coproporphyrin ferrochelatase: hemH.
L-Tryptophan <=> L-Formylkynurenine. L-Tryptophan + Oxygen <=> L-Formylkynurenine (R00678, EC 1.13.11.11). Catalysed by tryptophan 2,3-dioxygenase: kynA (ABS361_22165).
3-Hydroxy-L-kynurenine <=> 3-Hydroxyanthranilate. 3-Hydroxy-L-kynurenine + H2O <=> 3-Hydroxyanthranilate + L-Alanine (R02668, EC 3.7.1.3). Catalysed by kynureninase: kynU (ABS361_22170).
